modelKMX_HSA (edkerk/pcSecYeastSpecies): Reactions with no subsystem (part 105 of 112)
Organism: an organism or community that the file does not name
17131 reactions and 738 genes.

- 641 ATP + 1282 H2O + 641 GTP + 24 Val-tRNA(Val) + 18 Ile-tRNA(Ile) + 25 Leu-tRNA(Leu) + 4 Trp-tRNA(Trp) + 8 Met-tRNA(Met) + 4 Cys-tRNA(Cys) + 7 His-tRNA(His) + 9 Tyr-tRNA(Tyr) + 18 Ala-tRNA(Ala) + 12 Asn-tRNA(Asn) + 9 Gln-tRNA(Gln) + 9 Gly-tRNA(Gly) + 45 Lys-tRNA(Lys) + 12 Phe-tRNA(Phe) + 18 Pro-tRNA(Pro) + 15 Ser-tRNA(Ser) + 13 Thr-tRNA(Thr) + 17 Asp-tRNA(Asp) + 22 s_0428 + 31 s_0748 → 1282 H+ + 641 ADP + 1282 phosphate + 641 GDP + 24 tRNA(Val), cytoplasmic + 18 tRNA(Ile), cytoplasmic + 25 tRNA(Leu), cytoplasmic + 4 tRNA(Trp), cytoplasmic + 8 tRNA(Met), cytoplasmic + 4 tRNA(Cys), cytoplasmic + 7 tRNA(His), cytoplasmic + 9 tRNA(Tyr), cytoplasmic + 18 tRNA(Ala), cytoplasmic + 12 tRNA(Asn), cytoplasmic + 9 tRNA(Gln), cytoplasmic + 9 tRNA(Gly), cytoplasmic + 45 tRNA(Lys), cytoplasmic + 12 tRNA(Phe), cytoplasmic + 18 tRNA(Pro), cytoplasmic + 15 tRNA(Ser), cytoplasmic + 13 tRNA(Thr), cytoplasmic + 17 tRNA(Asp), cytoplasmic + 22 s_1583 + 31 s_1591 + KLMA 10022 peptide in the cytoplasm. r_KLMA_10022_peptide_translation, no gene assigned.
- 1673 ATP + 3346 H2O + 1673 GTP + 43 Val-tRNA(Val) + 45 Ile-tRNA(Ile) + 71 Leu-tRNA(Leu) + 8 Trp-tRNA(Trp) + 17 Met-tRNA(Met) + 6 Cys-tRNA(Cys) + 14 His-tRNA(His) + 16 Tyr-tRNA(Tyr) + 60 Ala-tRNA(Ala) + 37 Asn-tRNA(Asn) + 29 Gln-tRNA(Gln) + 41 Gly-tRNA(Gly) + 117 Lys-tRNA(Lys) + 27 Phe-tRNA(Phe) + 29 Pro-tRNA(Pro) + 45 Ser-tRNA(Ser) + 31 Thr-tRNA(Thr) + 65 Asp-tRNA(Asp) + 41 s_0428 + 94 s_0748 → 3346 H+ + 1673 ADP + 3346 phosphate + 1673 GDP + 43 tRNA(Val), cytoplasmic + 45 tRNA(Ile), cytoplasmic + 71 tRNA(Leu), cytoplasmic + 8 tRNA(Trp), cytoplasmic + 17 tRNA(Met), cytoplasmic + 6 tRNA(Cys), cytoplasmic + 14 tRNA(His), cytoplasmic + 16 tRNA(Tyr), cytoplasmic + 60 tRNA(Ala), cytoplasmic + 37 tRNA(Asn), cytoplasmic + 29 tRNA(Gln), cytoplasmic + 41 tRNA(Gly), cytoplasmic + 117 tRNA(Lys), cytoplasmic + 27 tRNA(Phe), cytoplasmic + 29 tRNA(Pro), cytoplasmic + 45 tRNA(Ser), cytoplasmic + 31 tRNA(Thr), cytoplasmic + 65 tRNA(Asp), cytoplasmic + 41 s_1583 + 94 s_1591 + KLMA 10031 peptide in the cytoplasm. r_KLMA_10031_peptide_translation, no gene assigned.
- 653 ATP + 1306 H2O + 653 GTP + 24 Val-tRNA(Val) + 12 Ile-tRNA(Ile) + 32 Leu-tRNA(Leu) + 2 Trp-tRNA(Trp) + 12 Met-tRNA(Met) + 4 Cys-tRNA(Cys) + 11 His-tRNA(His) + 9 Tyr-tRNA(Tyr) + 9 Ala-tRNA(Ala) + 18 Asn-tRNA(Asn) + 19 Gln-tRNA(Gln) + 7 Gly-tRNA(Gly) + 36 Lys-tRNA(Lys) + 19 Phe-tRNA(Phe) + 15 Pro-tRNA(Pro) + 24 Ser-tRNA(Ser) + 11 Thr-tRNA(Thr) + 14 Asp-tRNA(Asp) + 18 s_0428 + 30 s_0748 → 1306 H+ + 653 ADP + 1306 phosphate + 653 GDP + 24 tRNA(Val), cytoplasmic + 12 tRNA(Ile), cytoplasmic + 32 tRNA(Leu), cytoplasmic + 2 tRNA(Trp), cytoplasmic + 12 tRNA(Met), cytoplasmic + 4 tRNA(Cys), cytoplasmic + 11 tRNA(His), cytoplasmic + 9 tRNA(Tyr), cytoplasmic + 9 tRNA(Ala), cytoplasmic + 18 tRNA(Asn), cytoplasmic + 19 tRNA(Gln), cytoplasmic + 7 tRNA(Gly), cytoplasmic + 36 tRNA(Lys), cytoplasmic + 19 tRNA(Phe), cytoplasmic + 15 tRNA(Pro), cytoplasmic + 24 tRNA(Ser), cytoplasmic + 11 tRNA(Thr), cytoplasmic + 14 tRNA(Asp), cytoplasmic + 18 s_1583 + 30 s_1591 + KLMA 10063 peptide in the cytoplasm. r_KLMA_10063_peptide_translation, no gene assigned.
- 193 ATP + 386 H2O + 193 GTP + 2 Val-tRNA(Val) + Ile-tRNA(Ile) + 4 Leu-tRNA(Leu) + 2 Trp-tRNA(Trp) + 4 Met-tRNA(Met) + 4 Cys-tRNA(Cys) + 4 His-tRNA(His) + 4 Tyr-tRNA(Tyr) + 8 Ala-tRNA(Ala) + 3 Asn-tRNA(Asn) + 3 Gln-tRNA(Gln) + 7 Gly-tRNA(Gly) + 11 Lys-tRNA(Lys) + 5 Phe-tRNA(Phe) + 2 Pro-tRNA(Pro) + 11 Ser-tRNA(Ser) + 8 Thr-tRNA(Thr) + 12 s_0428 + s_0748 → 386 H+ + 193 ADP + 386 phosphate + 193 GDP + 2 tRNA(Val), cytoplasmic + tRNA(Ile), cytoplasmic + 4 tRNA(Leu), cytoplasmic + 2 tRNA(Trp), cytoplasmic + 4 tRNA(Met), cytoplasmic + 4 tRNA(Cys), cytoplasmic + 4 tRNA(His), cytoplasmic + 4 tRNA(Tyr), cytoplasmic + 8 tRNA(Ala), cytoplasmic + 3 tRNA(Asn), cytoplasmic + 3 tRNA(Gln), cytoplasmic + 7 tRNA(Gly), cytoplasmic + 11 tRNA(Lys), cytoplasmic + 5 tRNA(Phe), cytoplasmic + 2 tRNA(Pro), cytoplasmic + 11 tRNA(Ser), cytoplasmic + 8 tRNA(Thr), cytoplasmic + 12 s_1583 + s_1591 + KLMA 10083 peptide in the cytoplasm. r_KLMA_10083_peptide_translation, no gene assigned.
- 507 ATP + 1014 H2O + 507 GTP + 24 Val-tRNA(Val) + 14 Ile-tRNA(Ile) + 29 Leu-tRNA(Leu) + Trp-tRNA(Trp) + 6 Met-tRNA(Met) + 7 Cys-tRNA(Cys) + 5 His-tRNA(His) + 5 Tyr-tRNA(Tyr) + 12 Ala-tRNA(Ala) + 9 Asn-tRNA(Asn) + 8 Gln-tRNA(Gln) + 13 Gly-tRNA(Gly) + 24 Lys-tRNA(Lys) + 7 Phe-tRNA(Phe) + 13 Pro-tRNA(Pro) + 22 Ser-tRNA(Ser) + 11 Thr-tRNA(Thr) + 18 Asp-tRNA(Asp) + 12 s_0428 + 13 s_0748 → 1014 H+ + 507 ADP + 1014 phosphate + 507 GDP + 24 tRNA(Val), cytoplasmic + 14 tRNA(Ile), cytoplasmic + 29 tRNA(Leu), cytoplasmic + tRNA(Trp), cytoplasmic + 6 tRNA(Met), cytoplasmic + 7 tRNA(Cys), cytoplasmic + 5 tRNA(His), cytoplasmic + 5 tRNA(Tyr), cytoplasmic + 12 tRNA(Ala), cytoplasmic + 9 tRNA(Asn), cytoplasmic + 8 tRNA(Gln), cytoplasmic + 13 tRNA(Gly), cytoplasmic + 24 tRNA(Lys), cytoplasmic + 7 tRNA(Phe), cytoplasmic + 13 tRNA(Pro), cytoplasmic + 22 tRNA(Ser), cytoplasmic + 11 tRNA(Thr), cytoplasmic + 18 tRNA(Asp), cytoplasmic + 12 s_1583 + 13 s_1591 + KLMA 10085 peptide in the cytoplasm. r_KLMA_10085_peptide_translation, no gene assigned.
- 657 ATP + 1314 H2O + 657 GTP + 26 Val-tRNA(Val) + 19 Ile-tRNA(Ile) + 17 Leu-tRNA(Leu) + Trp-tRNA(Trp) + 8 Met-tRNA(Met) + 2 Cys-tRNA(Cys) + 7 His-tRNA(His) + 7 Tyr-tRNA(Tyr) + 29 Ala-tRNA(Ala) + 5 Asn-tRNA(Asn) + 7 Gln-tRNA(Gln) + 64 Gly-tRNA(Gly) + 18 Lys-tRNA(Lys) + 11 Phe-tRNA(Phe) + 15 Pro-tRNA(Pro) + 21 Ser-tRNA(Ser) + 6 Thr-tRNA(Thr) + 11 Asp-tRNA(Asp) + 33 s_0428 + 21 s_0748 → 1314 H+ + 657 ADP + 1314 phosphate + 657 GDP + 26 tRNA(Val), cytoplasmic + 19 tRNA(Ile), cytoplasmic + 17 tRNA(Leu), cytoplasmic + tRNA(Trp), cytoplasmic + 8 tRNA(Met), cytoplasmic + 2 tRNA(Cys), cytoplasmic + 7 tRNA(His), cytoplasmic + 7 tRNA(Tyr), cytoplasmic + 29 tRNA(Ala), cytoplasmic + 5 tRNA(Asn), cytoplasmic + 7 tRNA(Gln), cytoplasmic + 64 tRNA(Gly), cytoplasmic + 18 tRNA(Lys), cytoplasmic + 11 tRNA(Phe), cytoplasmic + 15 tRNA(Pro), cytoplasmic + 21 tRNA(Ser), cytoplasmic + 6 tRNA(Thr), cytoplasmic + 11 tRNA(Asp), cytoplasmic + 33 s_1583 + 21 s_1591 + KLMA 10199 peptide in the cytoplasm. r_KLMA_10199_peptide_translation, no gene assigned.
- 1187 ATP + 2374 H2O + 1187 GTP + 36 Val-tRNA(Val) + 42 Ile-tRNA(Ile) + 69 Leu-tRNA(Leu) + 5 Met-tRNA(Met) + 6 Cys-tRNA(Cys) + 12 His-tRNA(His) + 16 Tyr-tRNA(Tyr) + 29 Ala-tRNA(Ala) + 25 Asn-tRNA(Asn) + 32 Gln-tRNA(Gln) + 29 Gly-tRNA(Gly) + 65 Lys-tRNA(Lys) + 26 Phe-tRNA(Phe) + 19 Pro-tRNA(Pro) + 40 Ser-tRNA(Ser) + 28 Thr-tRNA(Thr) + 38 Asp-tRNA(Asp) + 29 s_0428 + 47 s_0748 → 2374 H+ + 1187 ADP + 2374 phosphate + 1187 GDP + 36 tRNA(Val), cytoplasmic + 42 tRNA(Ile), cytoplasmic + 69 tRNA(Leu), cytoplasmic + 5 tRNA(Met), cytoplasmic + 6 tRNA(Cys), cytoplasmic + 12 tRNA(His), cytoplasmic + 16 tRNA(Tyr), cytoplasmic + 29 tRNA(Ala), cytoplasmic + 25 tRNA(Asn), cytoplasmic + 32 tRNA(Gln), cytoplasmic + 29 tRNA(Gly), cytoplasmic + 65 tRNA(Lys), cytoplasmic + 26 tRNA(Phe), cytoplasmic + 19 tRNA(Pro), cytoplasmic + 40 tRNA(Ser), cytoplasmic + 28 tRNA(Thr), cytoplasmic + 38 tRNA(Asp), cytoplasmic + 29 s_1583 + 47 s_1591 + KLMA 10209 peptide in the cytoplasm. r_KLMA_10209_peptide_translation, no gene assigned.
- 733 ATP + 1466 H2O + 733 GTP + 28 Val-tRNA(Val) + 35 Ile-tRNA(Ile) + 30 Leu-tRNA(Leu) + 5 Trp-tRNA(Trp) + 11 Met-tRNA(Met) + 3 Cys-tRNA(Cys) + 5 His-tRNA(His) + 9 Tyr-tRNA(Tyr) + 19 Ala-tRNA(Ala) + 14 Asn-tRNA(Asn) + 7 Gln-tRNA(Gln) + 37 Gly-tRNA(Gly) + 24 Lys-tRNA(Lys) + 13 Phe-tRNA(Phe) + 14 Pro-tRNA(Pro) + 30 Ser-tRNA(Ser) + 22 Thr-tRNA(Thr) + 20 Asp-tRNA(Asp) + 21 s_0428 + 19 s_0748 → 1466 H+ + 733 ADP + 1466 phosphate + 733 GDP + 28 tRNA(Val), cytoplasmic + 35 tRNA(Ile), cytoplasmic + 30 tRNA(Leu), cytoplasmic + 5 tRNA(Trp), cytoplasmic + 11 tRNA(Met), cytoplasmic + 3 tRNA(Cys), cytoplasmic + 5 tRNA(His), cytoplasmic + 9 tRNA(Tyr), cytoplasmic + 19 tRNA(Ala), cytoplasmic + 14 tRNA(Asn), cytoplasmic + 7 tRNA(Gln), cytoplasmic + 37 tRNA(Gly), cytoplasmic + 24 tRNA(Lys), cytoplasmic + 13 tRNA(Phe), cytoplasmic + 14 tRNA(Pro), cytoplasmic + 30 tRNA(Ser), cytoplasmic + 22 tRNA(Thr), cytoplasmic + 20 tRNA(Asp), cytoplasmic + 21 s_1583 + 19 s_1591 + KLMA 10262 peptide in the cytoplasm. r_KLMA_10262_peptide_translation, no gene assigned.
- 1057 ATP + 2114 H2O + 1057 GTP + 23 Val-tRNA(Val) + 31 Ile-tRNA(Ile) + 43 Leu-tRNA(Leu) + 7 Trp-tRNA(Trp) + 17 Met-tRNA(Met) + 8 Cys-tRNA(Cys) + 15 His-tRNA(His) + 17 Tyr-tRNA(Tyr) + 24 Ala-tRNA(Ala) + 33 Asn-tRNA(Asn) + 18 Gln-tRNA(Gln) + 29 Gly-tRNA(Gly) + 44 Lys-tRNA(Lys) + 26 Phe-tRNA(Phe) + 30 Pro-tRNA(Pro) + 38 Ser-tRNA(Ser) + 29 Thr-tRNA(Thr) + 33 Asp-tRNA(Asp) + 22 s_0428 + 41 s_0748 → 2114 H+ + 1057 ADP + 2114 phosphate + 1057 GDP + 23 tRNA(Val), cytoplasmic + 31 tRNA(Ile), cytoplasmic + 43 tRNA(Leu), cytoplasmic + 7 tRNA(Trp), cytoplasmic + 17 tRNA(Met), cytoplasmic + 8 tRNA(Cys), cytoplasmic + 15 tRNA(His), cytoplasmic + 17 tRNA(Tyr), cytoplasmic + 24 tRNA(Ala), cytoplasmic + 33 tRNA(Asn), cytoplasmic + 18 tRNA(Gln), cytoplasmic + 29 tRNA(Gly), cytoplasmic + 44 tRNA(Lys), cytoplasmic + 26 tRNA(Phe), cytoplasmic + 30 tRNA(Pro), cytoplasmic + 38 tRNA(Ser), cytoplasmic + 29 tRNA(Thr), cytoplasmic + 33 tRNA(Asp), cytoplasmic + 22 s_1583 + 41 s_1591 + KLMA 10275 peptide in the cytoplasm. r_KLMA_10275_peptide_translation, no gene assigned.
- 859 ATP + 1718 H2O + 859 GTP + 31 Val-tRNA(Val) + 29 Ile-tRNA(Ile) + 49 Leu-tRNA(Leu) + 11 Met-tRNA(Met) + 4 His-tRNA(His) + 12 Tyr-tRNA(Tyr) + 30 Ala-tRNA(Ala) + 15 Asn-tRNA(Asn) + 20 Gln-tRNA(Gln) + 24 Gly-tRNA(Gly) + 24 Lys-tRNA(Lys) + 13 Phe-tRNA(Phe) + 19 Pro-tRNA(Pro) + 35 Ser-tRNA(Ser) + 19 Thr-tRNA(Thr) + 34 Asp-tRNA(Asp) + 30 s_0428 + 30 s_0748 → 1718 H+ + 859 ADP + 1718 phosphate + 859 GDP + 31 tRNA(Val), cytoplasmic + 29 tRNA(Ile), cytoplasmic + 49 tRNA(Leu), cytoplasmic + 11 tRNA(Met), cytoplasmic + 4 tRNA(His), cytoplasmic + 12 tRNA(Tyr), cytoplasmic + 30 tRNA(Ala), cytoplasmic + 15 tRNA(Asn), cytoplasmic + 20 tRNA(Gln), cytoplasmic + 24 tRNA(Gly), cytoplasmic + 24 tRNA(Lys), cytoplasmic + 13 tRNA(Phe), cytoplasmic + 19 tRNA(Pro), cytoplasmic + 35 tRNA(Ser), cytoplasmic + 19 tRNA(Thr), cytoplasmic + 34 tRNA(Asp), cytoplasmic + 30 s_1583 + 30 s_1591 + KLMA 10286 peptide in the cytoplasm. r_KLMA_10286_peptide_translation, no gene assigned.
- 693 ATP + 1386 H2O + 693 GTP + 8 Val-tRNA(Val) + 15 Ile-tRNA(Ile) + 15 Leu-tRNA(Leu) + Trp-tRNA(Trp) + 13 Met-tRNA(Met) + 7 His-tRNA(His) + 6 Tyr-tRNA(Tyr) + 13 Ala-tRNA(Ala) + 13 Asn-tRNA(Asn) + 17 Gln-tRNA(Gln) + 13 Gly-tRNA(Gly) + 59 Lys-tRNA(Lys) + 15 Phe-tRNA(Phe) + 4 Pro-tRNA(Pro) + 31 Ser-tRNA(Ser) + 11 Thr-tRNA(Thr) + 23 Asp-tRNA(Asp) + 29 s_0428 + 53 s_0748 → 1386 H+ + 693 ADP + 1386 phosphate + 693 GDP + 8 tRNA(Val), cytoplasmic + 15 tRNA(Ile), cytoplasmic + 15 tRNA(Leu), cytoplasmic + tRNA(Trp), cytoplasmic + 13 tRNA(Met), cytoplasmic + 7 tRNA(His), cytoplasmic + 6 tRNA(Tyr), cytoplasmic + 13 tRNA(Ala), cytoplasmic + 13 tRNA(Asn), cytoplasmic + 17 tRNA(Gln), cytoplasmic + 13 tRNA(Gly), cytoplasmic + 59 tRNA(Lys), cytoplasmic + 15 tRNA(Phe), cytoplasmic + 4 tRNA(Pro), cytoplasmic + 31 tRNA(Ser), cytoplasmic + 11 tRNA(Thr), cytoplasmic + 23 tRNA(Asp), cytoplasmic + 29 s_1583 + 53 s_1591 + KLMA 10302 peptide in the cytoplasm. r_KLMA_10302_peptide_translation, no gene assigned.
- 1545 ATP + 3090 H2O + 1545 GTP + 45 Val-tRNA(Val) + 32 Ile-tRNA(Ile) + 74 Leu-tRNA(Leu) + 6 Trp-tRNA(Trp) + 23 Met-tRNA(Met) + 5 Cys-tRNA(Cys) + 16 His-tRNA(His) + 15 Tyr-tRNA(Tyr) + 61 Ala-tRNA(Ala) + 34 Asn-tRNA(Asn) + 29 Gln-tRNA(Gln) + 35 Gly-tRNA(Gly) + 77 Lys-tRNA(Lys) + 24 Phe-tRNA(Phe) + 19 Pro-tRNA(Pro) + 68 Ser-tRNA(Ser) + 32 Thr-tRNA(Thr) + 50 Asp-tRNA(Asp) + 44 s_0428 + 83 s_0748 → 3090 H+ + 1545 ADP + 3090 phosphate + 1545 GDP + 45 tRNA(Val), cytoplasmic + 32 tRNA(Ile), cytoplasmic + 74 tRNA(Leu), cytoplasmic + 6 tRNA(Trp), cytoplasmic + 23 tRNA(Met), cytoplasmic + 5 tRNA(Cys), cytoplasmic + 16 tRNA(His), cytoplasmic + 15 tRNA(Tyr), cytoplasmic + 61 tRNA(Ala), cytoplasmic + 34 tRNA(Asn), cytoplasmic + 29 tRNA(Gln), cytoplasmic + 35 tRNA(Gly), cytoplasmic + 77 tRNA(Lys), cytoplasmic + 24 tRNA(Phe), cytoplasmic + 19 tRNA(Pro), cytoplasmic + 68 tRNA(Ser), cytoplasmic + 32 tRNA(Thr), cytoplasmic + 50 tRNA(Asp), cytoplasmic + 44 s_1583 + 83 s_1591 + KLMA 10334 peptide in the cytoplasm. r_KLMA_10334_peptide_translation, no gene assigned.
- 543 ATP + 1086 H2O + 543 GTP + 19 Val-tRNA(Val) + 21 Ile-tRNA(Ile) + 26 Leu-tRNA(Leu) + 2 Trp-tRNA(Trp) + 7 Met-tRNA(Met) + 6 Cys-tRNA(Cys) + 7 His-tRNA(His) + 6 Tyr-tRNA(Tyr) + 13 Ala-tRNA(Ala) + 13 Asn-tRNA(Asn) + 10 Gln-tRNA(Gln) + 10 Gly-tRNA(Gly) + 36 Lys-tRNA(Lys) + 8 Phe-tRNA(Phe) + 12 Pro-tRNA(Pro) + 17 Ser-tRNA(Ser) + 11 Thr-tRNA(Thr) + 18 Asp-tRNA(Asp) + 10 s_0428 + 19 s_0748 → 1086 H+ + 543 ADP + 1086 phosphate + 543 GDP + 19 tRNA(Val), cytoplasmic + 21 tRNA(Ile), cytoplasmic + 26 tRNA(Leu), cytoplasmic + 2 tRNA(Trp), cytoplasmic + 7 tRNA(Met), cytoplasmic + 6 tRNA(Cys), cytoplasmic + 7 tRNA(His), cytoplasmic + 6 tRNA(Tyr), cytoplasmic + 13 tRNA(Ala), cytoplasmic + 13 tRNA(Asn), cytoplasmic + 10 tRNA(Gln), cytoplasmic + 10 tRNA(Gly), cytoplasmic + 36 tRNA(Lys), cytoplasmic + 8 tRNA(Phe), cytoplasmic + 12 tRNA(Pro), cytoplasmic + 17 tRNA(Ser), cytoplasmic + 11 tRNA(Thr), cytoplasmic + 18 tRNA(Asp), cytoplasmic + 10 s_1583 + 19 s_1591 + KLMA 10349 peptide in the cytoplasm. r_KLMA_10349_peptide_translation, no gene assigned.
- 371 ATP + 742 H2O + 371 GTP + 12 Val-tRNA(Val) + 7 Ile-tRNA(Ile) + 11 Leu-tRNA(Leu) + 2 Trp-tRNA(Trp) + 2 Met-tRNA(Met) + 4 His-tRNA(His) + 5 Tyr-tRNA(Tyr) + 23 Ala-tRNA(Ala) + 7 Asn-tRNA(Asn) + 13 Gln-tRNA(Gln) + 10 Gly-tRNA(Gly) + 17 Lys-tRNA(Lys) + 6 Phe-tRNA(Phe) + 5 Pro-tRNA(Pro) + 17 Ser-tRNA(Ser) + 11 Thr-tRNA(Thr) + 3 Asp-tRNA(Asp) + 19 s_0428 + 11 s_0748 → 742 H+ + 371 ADP + 742 phosphate + 371 GDP + 12 tRNA(Val), cytoplasmic + 7 tRNA(Ile), cytoplasmic + 11 tRNA(Leu), cytoplasmic + 2 tRNA(Trp), cytoplasmic + 2 tRNA(Met), cytoplasmic + 4 tRNA(His), cytoplasmic + 5 tRNA(Tyr), cytoplasmic + 23 tRNA(Ala), cytoplasmic + 7 tRNA(Asn), cytoplasmic + 13 tRNA(Gln), cytoplasmic + 10 tRNA(Gly), cytoplasmic + 17 tRNA(Lys), cytoplasmic + 6 tRNA(Phe), cytoplasmic + 5 tRNA(Pro), cytoplasmic + 17 tRNA(Ser), cytoplasmic + 11 tRNA(Thr), cytoplasmic + 3 tRNA(Asp), cytoplasmic + 19 s_1583 + 11 s_1591 + KLMA 10376 peptide in the cytoplasm. r_KLMA_10376_peptide_translation, no gene assigned.
- 833 ATP + 1666 H2O + 833 GTP + 20 Val-tRNA(Val) + 8 Ile-tRNA(Ile) + 26 Leu-tRNA(Leu) + Trp-tRNA(Trp) + 8 Met-tRNA(Met) + 5 His-tRNA(His) + 7 Tyr-tRNA(Tyr) + 35 Ala-tRNA(Ala) + 11 Asn-tRNA(Asn) + 20 Gln-tRNA(Gln) + 12 Gly-tRNA(Gly) + 67 Lys-tRNA(Lys) + 10 Phe-tRNA(Phe) + 12 Pro-tRNA(Pro) + 29 Ser-tRNA(Ser) + 11 Thr-tRNA(Thr) + 31 Asp-tRNA(Asp) + 25 s_0428 + 78 s_0748 → 1666 H+ + 833 ADP + 1666 phosphate + 833 GDP + 20 tRNA(Val), cytoplasmic + 8 tRNA(Ile), cytoplasmic + 26 tRNA(Leu), cytoplasmic + tRNA(Trp), cytoplasmic + 8 tRNA(Met), cytoplasmic + 5 tRNA(His), cytoplasmic + 7 tRNA(Tyr), cytoplasmic + 35 tRNA(Ala), cytoplasmic + 11 tRNA(Asn), cytoplasmic + 20 tRNA(Gln), cytoplasmic + 12 tRNA(Gly), cytoplasmic + 67 tRNA(Lys), cytoplasmic + 10 tRNA(Phe), cytoplasmic + 12 tRNA(Pro), cytoplasmic + 29 tRNA(Ser), cytoplasmic + 11 tRNA(Thr), cytoplasmic + 31 tRNA(Asp), cytoplasmic + 25 s_1583 + 78 s_1591 + KLMA 10388 peptide in the cytoplasm. r_KLMA_10388_peptide_translation, no gene assigned.
- 517 ATP + 1034 H2O + 517 GTP + 15 Val-tRNA(Val) + 6 Ile-tRNA(Ile) + 21 Leu-tRNA(Leu) + Trp-tRNA(Trp) + 4 Met-tRNA(Met) + 3 His-tRNA(His) + 19 Ala-tRNA(Ala) + 8 Asn-tRNA(Asn) + 15 Gln-tRNA(Gln) + 8 Gly-tRNA(Gly) + 33 Lys-tRNA(Lys) + 7 Phe-tRNA(Phe) + 8 Pro-tRNA(Pro) + 23 Ser-tRNA(Ser) + 8 Thr-tRNA(Thr) + 22 Asp-tRNA(Asp) + 20 s_0428 + 37 s_0748 → 1034 H+ + 517 ADP + 1034 phosphate + 517 GDP + 15 tRNA(Val), cytoplasmic + 6 tRNA(Ile), cytoplasmic + 21 tRNA(Leu), cytoplasmic + tRNA(Trp), cytoplasmic + 4 tRNA(Met), cytoplasmic + 3 tRNA(His), cytoplasmic + 19 tRNA(Ala), cytoplasmic + 8 tRNA(Asn), cytoplasmic + 15 tRNA(Gln), cytoplasmic + 8 tRNA(Gly), cytoplasmic + 33 tRNA(Lys), cytoplasmic + 7 tRNA(Phe), cytoplasmic + 8 tRNA(Pro), cytoplasmic + 23 tRNA(Ser), cytoplasmic + 8 tRNA(Thr), cytoplasmic + 22 tRNA(Asp), cytoplasmic + 20 s_1583 + 37 s_1591 + KLMA 10405 peptide in the cytoplasm. r_KLMA_10405_peptide_translation, no gene assigned.
- 607 ATP + 1214 H2O + 607 GTP + 19 Val-tRNA(Val) + 15 Ile-tRNA(Ile) + 26 Leu-tRNA(Leu) + 10 Met-tRNA(Met) + 7 His-tRNA(His) + 11 Tyr-tRNA(Tyr) + 16 Ala-tRNA(Ala) + 12 Asn-tRNA(Asn) + 16 Gln-tRNA(Gln) + 15 Gly-tRNA(Gly) + 34 Lys-tRNA(Lys) + 19 Phe-tRNA(Phe) + 14 Pro-tRNA(Pro) + 17 Ser-tRNA(Ser) + 11 Thr-tRNA(Thr) + 22 Asp-tRNA(Asp) + 14 s_0428 + 25 s_0748 → 1214 H+ + 607 ADP + 1214 phosphate + 607 GDP + 19 tRNA(Val), cytoplasmic + 15 tRNA(Ile), cytoplasmic + 26 tRNA(Leu), cytoplasmic + 10 tRNA(Met), cytoplasmic + 7 tRNA(His), cytoplasmic + 11 tRNA(Tyr), cytoplasmic + 16 tRNA(Ala), cytoplasmic + 12 tRNA(Asn), cytoplasmic + 16 tRNA(Gln), cytoplasmic + 15 tRNA(Gly), cytoplasmic + 34 tRNA(Lys), cytoplasmic + 19 tRNA(Phe), cytoplasmic + 14 tRNA(Pro), cytoplasmic + 17 tRNA(Ser), cytoplasmic + 11 tRNA(Thr), cytoplasmic + 22 tRNA(Asp), cytoplasmic + 14 s_1583 + 25 s_1591 + KLMA 10418 peptide in the cytoplasm. r_KLMA_10418_peptide_translation, no gene assigned.
- 1025 ATP + 2050 H2O + 1025 GTP + 32 Val-tRNA(Val) + 32 Ile-tRNA(Ile) + 51 Leu-tRNA(Leu) + Trp-tRNA(Trp) + 11 Met-tRNA(Met) + 4 Cys-tRNA(Cys) + 7 His-tRNA(His) + 14 Tyr-tRNA(Tyr) + 39 Ala-tRNA(Ala) + 24 Asn-tRNA(Asn) + 19 Gln-tRNA(Gln) + 33 Gly-tRNA(Gly) + 50 Lys-tRNA(Lys) + 24 Phe-tRNA(Phe) + 22 Pro-tRNA(Pro) + 32 Ser-tRNA(Ser) + 30 Thr-tRNA(Thr) + 29 Asp-tRNA(Asp) + 27 s_0428 + 31 s_0748 → 2050 H+ + 1025 ADP + 2050 phosphate + 1025 GDP + 32 tRNA(Val), cytoplasmic + 32 tRNA(Ile), cytoplasmic + 51 tRNA(Leu), cytoplasmic + tRNA(Trp), cytoplasmic + 11 tRNA(Met), cytoplasmic + 4 tRNA(Cys), cytoplasmic + 7 tRNA(His), cytoplasmic + 14 tRNA(Tyr), cytoplasmic + 39 tRNA(Ala), cytoplasmic + 24 tRNA(Asn), cytoplasmic + 19 tRNA(Gln), cytoplasmic + 33 tRNA(Gly), cytoplasmic + 50 tRNA(Lys), cytoplasmic + 24 tRNA(Phe), cytoplasmic + 22 tRNA(Pro), cytoplasmic + 32 tRNA(Ser), cytoplasmic + 30 tRNA(Thr), cytoplasmic + 29 tRNA(Asp), cytoplasmic + 27 s_1583 + 31 s_1591 + KLMA 10484 peptide in the cytoplasm. r_KLMA_10484_peptide_translation, no gene assigned.
- 1419 ATP + 2838 H2O + 1419 GTP + 40 Val-tRNA(Val) + 43 Ile-tRNA(Ile) + 73 Leu-tRNA(Leu) + 4 Trp-tRNA(Trp) + 11 Met-tRNA(Met) + 10 Cys-tRNA(Cys) + 18 His-tRNA(His) + 12 Tyr-tRNA(Tyr) + 32 Ala-tRNA(Ala) + 46 Asn-tRNA(Asn) + 21 Gln-tRNA(Gln) + 26 Gly-tRNA(Gly) + 63 Lys-tRNA(Lys) + 23 Phe-tRNA(Phe) + 34 Pro-tRNA(Pro) + 79 Ser-tRNA(Ser) + 42 Thr-tRNA(Thr) + 49 Asp-tRNA(Asp) + 31 s_0428 + 52 s_0748 → 2838 H+ + 1419 ADP + 2838 phosphate + 1419 GDP + 40 tRNA(Val), cytoplasmic + 43 tRNA(Ile), cytoplasmic + 73 tRNA(Leu), cytoplasmic + 4 tRNA(Trp), cytoplasmic + 11 tRNA(Met), cytoplasmic + 10 tRNA(Cys), cytoplasmic + 18 tRNA(His), cytoplasmic + 12 tRNA(Tyr), cytoplasmic + 32 tRNA(Ala), cytoplasmic + 46 tRNA(Asn), cytoplasmic + 21 tRNA(Gln), cytoplasmic + 26 tRNA(Gly), cytoplasmic + 63 tRNA(Lys), cytoplasmic + 23 tRNA(Phe), cytoplasmic + 34 tRNA(Pro), cytoplasmic + 79 tRNA(Ser), cytoplasmic + 42 tRNA(Thr), cytoplasmic + 49 tRNA(Asp), cytoplasmic + 31 s_1583 + 52 s_1591 + KLMA 10503 peptide in the cytoplasm. r_KLMA_10503_peptide_translation, no gene assigned.
- 469 ATP + 938 H2O + 469 GTP + 15 Val-tRNA(Val) + 9 Ile-tRNA(Ile) + 29 Leu-tRNA(Leu) + 3 Met-tRNA(Met) + 2 Cys-tRNA(Cys) + 5 His-tRNA(His) + 16 Tyr-tRNA(Tyr) + 20 Ala-tRNA(Ala) + 10 Asn-tRNA(Asn) + 10 Gln-tRNA(Gln) + 20 Gly-tRNA(Gly) + 15 Lys-tRNA(Lys) + 5 Phe-tRNA(Phe) + 6 Pro-tRNA(Pro) + 17 Ser-tRNA(Ser) + 11 Thr-tRNA(Thr) + 16 Asp-tRNA(Asp) + 12 s_0428 + 13 s_0748 → 938 H+ + 469 ADP + 938 phosphate + 469 GDP + 15 tRNA(Val), cytoplasmic + 9 tRNA(Ile), cytoplasmic + 29 tRNA(Leu), cytoplasmic + 3 tRNA(Met), cytoplasmic + 2 tRNA(Cys), cytoplasmic + 5 tRNA(His), cytoplasmic + 16 tRNA(Tyr), cytoplasmic + 20 tRNA(Ala), cytoplasmic + 10 tRNA(Asn), cytoplasmic + 10 tRNA(Gln), cytoplasmic + 20 tRNA(Gly), cytoplasmic + 15 tRNA(Lys), cytoplasmic + 5 tRNA(Phe), cytoplasmic + 6 tRNA(Pro), cytoplasmic + 17 tRNA(Ser), cytoplasmic + 11 tRNA(Thr), cytoplasmic + 16 tRNA(Asp), cytoplasmic + 12 s_1583 + 13 s_1591 + KLMA 10507 peptide in the cytoplasm. r_KLMA_10507_peptide_translation, no gene assigned.
- 799 ATP + 1598 H2O + 799 GTP + 30 Val-tRNA(Val) + 33 Ile-tRNA(Ile) + 38 Leu-tRNA(Leu) + 3 Trp-tRNA(Trp) + 9 Met-tRNA(Met) + 6 Cys-tRNA(Cys) + 5 His-tRNA(His) + 10 Tyr-tRNA(Tyr) + 18 Ala-tRNA(Ala) + 15 Asn-tRNA(Asn) + 20 Gln-tRNA(Gln) + 20 Gly-tRNA(Gly) + 40 Lys-tRNA(Lys) + 14 Phe-tRNA(Phe) + 9 Pro-tRNA(Pro) + 35 Ser-tRNA(Ser) + 26 Thr-tRNA(Thr) + 28 Asp-tRNA(Asp) + 18 s_0428 + 22 s_0748 → 1598 H+ + 799 ADP + 1598 phosphate + 799 GDP + 30 tRNA(Val), cytoplasmic + 33 tRNA(Ile), cytoplasmic + 38 tRNA(Leu), cytoplasmic + 3 tRNA(Trp), cytoplasmic + 9 tRNA(Met), cytoplasmic + 6 tRNA(Cys), cytoplasmic + 5 tRNA(His), cytoplasmic + 10 tRNA(Tyr), cytoplasmic + 18 tRNA(Ala), cytoplasmic + 15 tRNA(Asn), cytoplasmic + 20 tRNA(Gln), cytoplasmic + 20 tRNA(Gly), cytoplasmic + 40 tRNA(Lys), cytoplasmic + 14 tRNA(Phe), cytoplasmic + 9 tRNA(Pro), cytoplasmic + 35 tRNA(Ser), cytoplasmic + 26 tRNA(Thr), cytoplasmic + 28 tRNA(Asp), cytoplasmic + 18 s_1583 + 22 s_1591 + KLMA 10526 peptide in the cytoplasm. r_KLMA_10526_peptide_translation, no gene assigned.
- 971 ATP + 1942 H2O + 971 GTP + 32 Val-tRNA(Val) + 23 Ile-tRNA(Ile) + 47 Leu-tRNA(Leu) + 3 Trp-tRNA(Trp) + 9 Met-tRNA(Met) + 3 Cys-tRNA(Cys) + 8 His-tRNA(His) + 14 Tyr-tRNA(Tyr) + 26 Ala-tRNA(Ala) + 21 Asn-tRNA(Asn) + 25 Gln-tRNA(Gln) + 21 Gly-tRNA(Gly) + 47 Lys-tRNA(Lys) + 26 Phe-tRNA(Phe) + 19 Pro-tRNA(Pro) + 38 Ser-tRNA(Ser) + 33 Thr-tRNA(Thr) + 30 Asp-tRNA(Asp) + 19 s_0428 + 41 s_0748 → 1942 H+ + 971 ADP + 1942 phosphate + 971 GDP + 32 tRNA(Val), cytoplasmic + 23 tRNA(Ile), cytoplasmic + 47 tRNA(Leu), cytoplasmic + 3 tRNA(Trp), cytoplasmic + 9 tRNA(Met), cytoplasmic + 3 tRNA(Cys), cytoplasmic + 8 tRNA(His), cytoplasmic + 14 tRNA(Tyr), cytoplasmic + 26 tRNA(Ala), cytoplasmic + 21 tRNA(Asn), cytoplasmic + 25 tRNA(Gln), cytoplasmic + 21 tRNA(Gly), cytoplasmic + 47 tRNA(Lys), cytoplasmic + 26 tRNA(Phe), cytoplasmic + 19 tRNA(Pro), cytoplasmic + 38 tRNA(Ser), cytoplasmic + 33 tRNA(Thr), cytoplasmic + 30 tRNA(Asp), cytoplasmic + 19 s_1583 + 41 s_1591 + KLMA 10531 peptide in the cytoplasm. r_KLMA_10531_peptide_translation, no gene assigned.
- 493 ATP + 986 H2O + 493 GTP + 27 Val-tRNA(Val) + 12 Ile-tRNA(Ile) + 27 Leu-tRNA(Leu) + 4 Met-tRNA(Met) + 5 Cys-tRNA(Cys) + 4 His-tRNA(His) + 6 Tyr-tRNA(Tyr) + 19 Ala-tRNA(Ala) + 13 Asn-tRNA(Asn) + 14 Gln-tRNA(Gln) + 19 Gly-tRNA(Gly) + 2 Lys-tRNA(Lys) + 6 Phe-tRNA(Phe) + 8 Pro-tRNA(Pro) + 17 Ser-tRNA(Ser) + 20 Thr-tRNA(Thr) + 13 Asp-tRNA(Asp) + 13 s_0428 + 17 s_0748 → 986 H+ + 493 ADP + 986 phosphate + 493 GDP + 27 tRNA(Val), cytoplasmic + 12 tRNA(Ile), cytoplasmic + 27 tRNA(Leu), cytoplasmic + 4 tRNA(Met), cytoplasmic + 5 tRNA(Cys), cytoplasmic + 4 tRNA(His), cytoplasmic + 6 tRNA(Tyr), cytoplasmic + 19 tRNA(Ala), cytoplasmic + 13 tRNA(Asn), cytoplasmic + 14 tRNA(Gln), cytoplasmic + 19 tRNA(Gly), cytoplasmic + 2 tRNA(Lys), cytoplasmic + 6 tRNA(Phe), cytoplasmic + 8 tRNA(Pro), cytoplasmic + 17 tRNA(Ser), cytoplasmic + 20 tRNA(Thr), cytoplasmic + 13 tRNA(Asp), cytoplasmic + 13 s_1583 + 17 s_1591 + KLMA 10595 peptide in the cytoplasm. r_KLMA_10595_peptide_translation, no gene assigned.
- 593 ATP + 1186 H2O + 593 GTP + 9 Val-tRNA(Val) + 15 Ile-tRNA(Ile) + 24 Leu-tRNA(Leu) + 5 Trp-tRNA(Trp) + 6 Met-tRNA(Met) + 5 Cys-tRNA(Cys) + 3 His-tRNA(His) + 5 Tyr-tRNA(Tyr) + 15 Ala-tRNA(Ala) + 8 Asn-tRNA(Asn) + 16 Gln-tRNA(Gln) + 18 Gly-tRNA(Gly) + 36 Lys-tRNA(Lys) + 14 Phe-tRNA(Phe) + 14 Pro-tRNA(Pro) + 24 Ser-tRNA(Ser) + 15 Thr-tRNA(Thr) + 17 Asp-tRNA(Asp) + 5 s_0428 + 42 s_0748 → 1186 H+ + 593 ADP + 1186 phosphate + 593 GDP + 9 tRNA(Val), cytoplasmic + 15 tRNA(Ile), cytoplasmic + 24 tRNA(Leu), cytoplasmic + 5 tRNA(Trp), cytoplasmic + 6 tRNA(Met), cytoplasmic + 5 tRNA(Cys), cytoplasmic + 3 tRNA(His), cytoplasmic + 5 tRNA(Tyr), cytoplasmic + 15 tRNA(Ala), cytoplasmic + 8 tRNA(Asn), cytoplasmic + 16 tRNA(Gln), cytoplasmic + 18 tRNA(Gly), cytoplasmic + 36 tRNA(Lys), cytoplasmic + 14 tRNA(Phe), cytoplasmic + 14 tRNA(Pro), cytoplasmic + 24 tRNA(Ser), cytoplasmic + 15 tRNA(Thr), cytoplasmic + 17 tRNA(Asp), cytoplasmic + 5 s_1583 + 42 s_1591 + KLMA 10631 peptide in the cytoplasm. r_KLMA_10631_peptide_translation, no gene assigned.
- 527 ATP + 1054 H2O + 527 GTP + 14 Val-tRNA(Val) + 17 Ile-tRNA(Ile) + 24 Leu-tRNA(Leu) + 3 Trp-tRNA(Trp) + 6 Met-tRNA(Met) + 7 Cys-tRNA(Cys) + 9 His-tRNA(His) + 14 Tyr-tRNA(Tyr) + 14 Ala-tRNA(Ala) + 4 Asn-tRNA(Asn) + 15 Gln-tRNA(Gln) + 18 Gly-tRNA(Gly) + 18 Lys-tRNA(Lys) + 12 Phe-tRNA(Phe) + 11 Pro-tRNA(Pro) + 14 Ser-tRNA(Ser) + 11 Thr-tRNA(Thr) + 21 Asp-tRNA(Asp) + 13 s_0428 + 18 s_0748 → 1054 H+ + 527 ADP + 1054 phosphate + 527 GDP + 14 tRNA(Val), cytoplasmic + 17 tRNA(Ile), cytoplasmic + 24 tRNA(Leu), cytoplasmic + 3 tRNA(Trp), cytoplasmic + 6 tRNA(Met), cytoplasmic + 7 tRNA(Cys), cytoplasmic + 9 tRNA(His), cytoplasmic + 14 tRNA(Tyr), cytoplasmic + 14 tRNA(Ala), cytoplasmic + 4 tRNA(Asn), cytoplasmic + 15 tRNA(Gln), cytoplasmic + 18 tRNA(Gly), cytoplasmic + 18 tRNA(Lys), cytoplasmic + 12 tRNA(Phe), cytoplasmic + 11 tRNA(Pro), cytoplasmic + 14 tRNA(Ser), cytoplasmic + 11 tRNA(Thr), cytoplasmic + 21 tRNA(Asp), cytoplasmic + 13 s_1583 + 18 s_1591 + KLMA 10694 peptide in the cytoplasm. r_KLMA_10694_peptide_translation, no gene assigned.
- 289 ATP + 578 H2O + 289 GTP + 14 Val-tRNA(Val) + 8 Ile-tRNA(Ile) + 11 Leu-tRNA(Leu) + 2 Met-tRNA(Met) + 3 His-tRNA(His) + 6 Tyr-tRNA(Tyr) + 12 Ala-tRNA(Ala) + 3 Asn-tRNA(Asn) + 7 Gln-tRNA(Gln) + 12 Gly-tRNA(Gly) + 17 Lys-tRNA(Lys) + 6 Phe-tRNA(Phe) + 6 Pro-tRNA(Pro) + 10 Ser-tRNA(Ser) + 7 Thr-tRNA(Thr) + 5 Asp-tRNA(Asp) + 10 s_0428 + 5 s_0748 → 578 H+ + 289 ADP + 578 phosphate + 289 GDP + 14 tRNA(Val), cytoplasmic + 8 tRNA(Ile), cytoplasmic + 11 tRNA(Leu), cytoplasmic + 2 tRNA(Met), cytoplasmic + 3 tRNA(His), cytoplasmic + 6 tRNA(Tyr), cytoplasmic + 12 tRNA(Ala), cytoplasmic + 3 tRNA(Asn), cytoplasmic + 7 tRNA(Gln), cytoplasmic + 12 tRNA(Gly), cytoplasmic + 17 tRNA(Lys), cytoplasmic + 6 tRNA(Phe), cytoplasmic + 6 tRNA(Pro), cytoplasmic + 10 tRNA(Ser), cytoplasmic + 7 tRNA(Thr), cytoplasmic + 5 tRNA(Asp), cytoplasmic + 10 s_1583 + 5 s_1591 + KLMA 10700 peptide in the cytoplasm. r_KLMA_10700_peptide_translation, no gene assigned.
- 401 ATP + 802 H2O + 401 GTP + 14 Val-tRNA(Val) + 11 Ile-tRNA(Ile) + 12 Leu-tRNA(Leu) + Trp-tRNA(Trp) + 3 Met-tRNA(Met) + 5 His-tRNA(His) + 5 Tyr-tRNA(Tyr) + 29 Ala-tRNA(Ala) + 7 Asn-tRNA(Asn) + 8 Gln-tRNA(Gln) + 8 Gly-tRNA(Gly) + 22 Lys-tRNA(Lys) + 5 Phe-tRNA(Phe) + 9 Pro-tRNA(Pro) + 8 Ser-tRNA(Ser) + 7 Thr-tRNA(Thr) + 7 Asp-tRNA(Asp) + 25 s_0428 + 14 s_0748 → 802 H+ + 401 ADP + 802 phosphate + 401 GDP + 14 tRNA(Val), cytoplasmic + 11 tRNA(Ile), cytoplasmic + 12 tRNA(Leu), cytoplasmic + tRNA(Trp), cytoplasmic + 3 tRNA(Met), cytoplasmic + 5 tRNA(His), cytoplasmic + 5 tRNA(Tyr), cytoplasmic + 29 tRNA(Ala), cytoplasmic + 7 tRNA(Asn), cytoplasmic + 8 tRNA(Gln), cytoplasmic + 8 tRNA(Gly), cytoplasmic + 22 tRNA(Lys), cytoplasmic + 5 tRNA(Phe), cytoplasmic + 9 tRNA(Pro), cytoplasmic + 8 tRNA(Ser), cytoplasmic + 7 tRNA(Thr), cytoplasmic + 7 tRNA(Asp), cytoplasmic + 25 s_1583 + 14 s_1591 + KLMA 10701 peptide in the cytoplasm. r_KLMA_10701_peptide_translation, no gene assigned.
- 217 ATP + 434 H2O + 217 GTP + 5 Val-tRNA(Val) + 5 Ile-tRNA(Ile) + 10 Leu-tRNA(Leu) + Trp-tRNA(Trp) + 3 Met-tRNA(Met) + Tyr-tRNA(Tyr) + 27 Ala-tRNA(Ala) + Asn-tRNA(Asn) + Gln-tRNA(Gln) + 9 Gly-tRNA(Gly) + 8 Lys-tRNA(Lys) + 4 Phe-tRNA(Phe) + 2 Pro-tRNA(Pro) + 5 Ser-tRNA(Ser) + 3 Thr-tRNA(Thr) + 8 Asp-tRNA(Asp) + 15 s_0748 → 434 H+ + 217 ADP + 434 phosphate + 217 GDP + 5 tRNA(Val), cytoplasmic + 5 tRNA(Ile), cytoplasmic + 10 tRNA(Leu), cytoplasmic + tRNA(Trp), cytoplasmic + 3 tRNA(Met), cytoplasmic + tRNA(Tyr), cytoplasmic + 27 tRNA(Ala), cytoplasmic + tRNA(Asn), cytoplasmic + tRNA(Gln), cytoplasmic + 9 tRNA(Gly), cytoplasmic + 8 tRNA(Lys), cytoplasmic + 4 tRNA(Phe), cytoplasmic + 2 tRNA(Pro), cytoplasmic + 5 tRNA(Ser), cytoplasmic + 3 tRNA(Thr), cytoplasmic + 8 tRNA(Asp), cytoplasmic + 15 s_1591 + KLMA 10702 peptide in the cytoplasm. r_KLMA_10702_peptide_translation, no gene assigned.
- 2291 ATP + 4582 H2O + 2291 GTP + 76 Val-tRNA(Val) + 93 Ile-tRNA(Ile) + 168 Leu-tRNA(Leu) + 12 Trp-tRNA(Trp) + 20 Met-tRNA(Met) + 17 Cys-tRNA(Cys) + 19 His-tRNA(His) + 33 Tyr-tRNA(Tyr) + 49 Ala-tRNA(Ala) + 65 Asn-tRNA(Asn) + 35 Gln-tRNA(Gln) + 21 Gly-tRNA(Gly) + 90 Lys-tRNA(Lys) + 63 Phe-tRNA(Phe) + 24 Pro-tRNA(Pro) + 123 Ser-tRNA(Ser) + 59 Thr-tRNA(Thr) + 71 Asp-tRNA(Asp) + 33 s_0428 + 74 s_0748 → 4582 H+ + 2291 ADP + 4582 phosphate + 2291 GDP + 76 tRNA(Val), cytoplasmic + 93 tRNA(Ile), cytoplasmic + 168 tRNA(Leu), cytoplasmic + 12 tRNA(Trp), cytoplasmic + 20 tRNA(Met), cytoplasmic + 17 tRNA(Cys), cytoplasmic + 19 tRNA(His), cytoplasmic + 33 tRNA(Tyr), cytoplasmic + 49 tRNA(Ala), cytoplasmic + 65 tRNA(Asn), cytoplasmic + 35 tRNA(Gln), cytoplasmic + 21 tRNA(Gly), cytoplasmic + 90 tRNA(Lys), cytoplasmic + 63 tRNA(Phe), cytoplasmic + 24 tRNA(Pro), cytoplasmic + 123 tRNA(Ser), cytoplasmic + 59 tRNA(Thr), cytoplasmic + 71 tRNA(Asp), cytoplasmic + 33 s_1583 + 74 s_1591 + KLMA 10719 peptide in the cytoplasm. r_KLMA_10719_peptide_translation, no gene assigned.
- 255 ATP + 510 H2O + 255 GTP + 8 Val-tRNA(Val) + 12 Ile-tRNA(Ile) + 13 Leu-tRNA(Leu) + 4 Met-tRNA(Met) + 3 Cys-tRNA(Cys) + His-tRNA(His) + 2 Tyr-tRNA(Tyr) + 17 Ala-tRNA(Ala) + 6 Asn-tRNA(Asn) + 6 Gln-tRNA(Gln) + 4 Gly-tRNA(Gly) + 8 Lys-tRNA(Lys) + 3 Phe-tRNA(Phe) + 8 Pro-tRNA(Pro) + 9 Ser-tRNA(Ser) + 6 Thr-tRNA(Thr) + 6 Asp-tRNA(Asp) + 5 s_0428 + 6 s_0748 → 510 H+ + 255 ADP + 510 phosphate + 255 GDP + 8 tRNA(Val), cytoplasmic + 12 tRNA(Ile), cytoplasmic + 13 tRNA(Leu), cytoplasmic + 4 tRNA(Met), cytoplasmic + 3 tRNA(Cys), cytoplasmic + tRNA(His), cytoplasmic + 2 tRNA(Tyr), cytoplasmic + 17 tRNA(Ala), cytoplasmic + 6 tRNA(Asn), cytoplasmic + 6 tRNA(Gln), cytoplasmic + 4 tRNA(Gly), cytoplasmic + 8 tRNA(Lys), cytoplasmic + 3 tRNA(Phe), cytoplasmic + 8 tRNA(Pro), cytoplasmic + 9 tRNA(Ser), cytoplasmic + 6 tRNA(Thr), cytoplasmic + 6 tRNA(Asp), cytoplasmic + 5 s_1583 + 6 s_1591 + KLMA 10721 peptide in the cytoplasm. r_KLMA_10721_peptide_translation, no gene assigned.
- 323 ATP + 646 H2O + 323 GTP + 17 Val-tRNA(Val) + 8 Ile-tRNA(Ile) + 8 Leu-tRNA(Leu) + 5 Met-tRNA(Met) + Cys-tRNA(Cys) + 6 His-tRNA(His) + 8 Tyr-tRNA(Tyr) + 10 Ala-tRNA(Ala) + 7 Asn-tRNA(Asn) + 8 Gln-tRNA(Gln) + 12 Gly-tRNA(Gly) + 19 Lys-tRNA(Lys) + 5 Phe-tRNA(Phe) + 7 Pro-tRNA(Pro) + 9 Ser-tRNA(Ser) + 8 Thr-tRNA(Thr) + 3 Asp-tRNA(Asp) + 12 s_0428 + 8 s_0748 → 646 H+ + 323 ADP + 646 phosphate + 323 GDP + 17 tRNA(Val), cytoplasmic + 8 tRNA(Ile), cytoplasmic + 8 tRNA(Leu), cytoplasmic + 5 tRNA(Met), cytoplasmic + tRNA(Cys), cytoplasmic + 6 tRNA(His), cytoplasmic + 8 tRNA(Tyr), cytoplasmic + 10 tRNA(Ala), cytoplasmic + 7 tRNA(Asn), cytoplasmic + 8 tRNA(Gln), cytoplasmic + 12 tRNA(Gly), cytoplasmic + 19 tRNA(Lys), cytoplasmic + 5 tRNA(Phe), cytoplasmic + 7 tRNA(Pro), cytoplasmic + 9 tRNA(Ser), cytoplasmic + 8 tRNA(Thr), cytoplasmic + 3 tRNA(Asp), cytoplasmic + 12 s_1583 + 8 s_1591 + KLMA 10769 peptide in the cytoplasm. r_KLMA_10769_peptide_translation, no gene assigned.
- 475 ATP + 950 H2O + 475 GTP + 20 Val-tRNA(Val) + 12 Ile-tRNA(Ile) + 17 Leu-tRNA(Leu) + 4 Met-tRNA(Met) + 2 Cys-tRNA(Cys) + His-tRNA(His) + 7 Tyr-tRNA(Tyr) + 21 Ala-tRNA(Ala) + 8 Asn-tRNA(Asn) + 13 Gln-tRNA(Gln) + 18 Gly-tRNA(Gly) + 30 Lys-tRNA(Lys) + 6 Phe-tRNA(Phe) + 9 Pro-tRNA(Pro) + 5 Ser-tRNA(Ser) + 10 Thr-tRNA(Thr) + 11 Asp-tRNA(Asp) + 26 s_0428 + 17 s_0748 → 950 H+ + 475 ADP + 950 phosphate + 475 GDP + 20 tRNA(Val), cytoplasmic + 12 tRNA(Ile), cytoplasmic + 17 tRNA(Leu), cytoplasmic + 4 tRNA(Met), cytoplasmic + 2 tRNA(Cys), cytoplasmic + tRNA(His), cytoplasmic + 7 tRNA(Tyr), cytoplasmic + 21 tRNA(Ala), cytoplasmic + 8 tRNA(Asn), cytoplasmic + 13 tRNA(Gln), cytoplasmic + 18 tRNA(Gly), cytoplasmic + 30 tRNA(Lys), cytoplasmic + 6 tRNA(Phe), cytoplasmic + 9 tRNA(Pro), cytoplasmic + 5 tRNA(Ser), cytoplasmic + 10 tRNA(Thr), cytoplasmic + 11 tRNA(Asp), cytoplasmic + 26 s_1583 + 17 s_1591 + KLMA 10786 peptide in the cytoplasm. r_KLMA_10786_peptide_translation, no gene assigned.
- 1289 ATP + 2578 H2O + 1289 GTP + 38 Val-tRNA(Val) + 37 Ile-tRNA(Ile) + 55 Leu-tRNA(Leu) + 3 Trp-tRNA(Trp) + 23 Met-tRNA(Met) + 6 Cys-tRNA(Cys) + 13 His-tRNA(His) + 21 Tyr-tRNA(Tyr) + 46 Ala-tRNA(Ala) + 29 Asn-tRNA(Asn) + 24 Gln-tRNA(Gln) + 32 Gly-tRNA(Gly) + 57 Lys-tRNA(Lys) + 23 Phe-tRNA(Phe) + 27 Pro-tRNA(Pro) + 30 Ser-tRNA(Ser) + 30 Thr-tRNA(Thr) + 47 Asp-tRNA(Asp) + 50 s_0428 + 53 s_0748 → 2578 H+ + 1289 ADP + 2578 phosphate + 1289 GDP + 38 tRNA(Val), cytoplasmic + 37 tRNA(Ile), cytoplasmic + 55 tRNA(Leu), cytoplasmic + 3 tRNA(Trp), cytoplasmic + 23 tRNA(Met), cytoplasmic + 6 tRNA(Cys), cytoplasmic + 13 tRNA(His), cytoplasmic + 21 tRNA(Tyr), cytoplasmic + 46 tRNA(Ala), cytoplasmic + 29 tRNA(Asn), cytoplasmic + 24 tRNA(Gln), cytoplasmic + 32 tRNA(Gly), cytoplasmic + 57 tRNA(Lys), cytoplasmic + 23 tRNA(Phe), cytoplasmic + 27 tRNA(Pro), cytoplasmic + 30 tRNA(Ser), cytoplasmic + 30 tRNA(Thr), cytoplasmic + 47 tRNA(Asp), cytoplasmic + 50 s_1583 + 53 s_1591 + KLMA 10791 peptide in the cytoplasm. r_KLMA_10791_peptide_translation, no gene assigned.
- 841 ATP + 1682 H2O + 841 GTP + 16 Val-tRNA(Val) + 25 Ile-tRNA(Ile) + 46 Leu-tRNA(Leu) + 18 Met-tRNA(Met) + 2 Cys-tRNA(Cys) + 8 His-tRNA(His) + 7 Tyr-tRNA(Tyr) + 26 Ala-tRNA(Ala) + 26 Asn-tRNA(Asn) + 25 Gln-tRNA(Gln) + 21 Gly-tRNA(Gly) + 25 Lys-tRNA(Lys) + 19 Phe-tRNA(Phe) + 23 Pro-tRNA(Pro) + 31 Ser-tRNA(Ser) + 29 Thr-tRNA(Thr) + 28 Asp-tRNA(Asp) + 15 s_0428 + 30 s_0748 → 1682 H+ + 841 ADP + 1682 phosphate + 841 GDP + 16 tRNA(Val), cytoplasmic + 25 tRNA(Ile), cytoplasmic + 46 tRNA(Leu), cytoplasmic + 18 tRNA(Met), cytoplasmic + 2 tRNA(Cys), cytoplasmic + 8 tRNA(His), cytoplasmic + 7 tRNA(Tyr), cytoplasmic + 26 tRNA(Ala), cytoplasmic + 26 tRNA(Asn), cytoplasmic + 25 tRNA(Gln), cytoplasmic + 21 tRNA(Gly), cytoplasmic + 25 tRNA(Lys), cytoplasmic + 19 tRNA(Phe), cytoplasmic + 23 tRNA(Pro), cytoplasmic + 31 tRNA(Ser), cytoplasmic + 29 tRNA(Thr), cytoplasmic + 28 tRNA(Asp), cytoplasmic + 15 s_1583 + 30 s_1591 + KLMA 20031 peptide in the cytoplasm. r_KLMA_20031_peptide_translation, no gene assigned.
- 247 ATP + 494 H2O + 247 GTP + 7 Val-tRNA(Val) + 3 Ile-tRNA(Ile) + 9 Leu-tRNA(Leu) + 2 Trp-tRNA(Trp) + 3 Met-tRNA(Met) + His-tRNA(His) + Tyr-tRNA(Tyr) + 10 Ala-tRNA(Ala) + 3 Asn-tRNA(Asn) + 4 Gln-tRNA(Gln) + 3 Gly-tRNA(Gly) + 26 Lys-tRNA(Lys) + Phe-tRNA(Phe) + 2 Pro-tRNA(Pro) + 9 Ser-tRNA(Ser) + 3 Thr-tRNA(Thr) + 2 Asp-tRNA(Asp) + 15 s_0428 + 19 s_0748 → 494 H+ + 247 ADP + 494 phosphate + 247 GDP + 7 tRNA(Val), cytoplasmic + 3 tRNA(Ile), cytoplasmic + 9 tRNA(Leu), cytoplasmic + 2 tRNA(Trp), cytoplasmic + 3 tRNA(Met), cytoplasmic + tRNA(His), cytoplasmic + tRNA(Tyr), cytoplasmic + 10 tRNA(Ala), cytoplasmic + 3 tRNA(Asn), cytoplasmic + 4 tRNA(Gln), cytoplasmic + 3 tRNA(Gly), cytoplasmic + 26 tRNA(Lys), cytoplasmic + tRNA(Phe), cytoplasmic + 2 tRNA(Pro), cytoplasmic + 9 tRNA(Ser), cytoplasmic + 3 tRNA(Thr), cytoplasmic + 2 tRNA(Asp), cytoplasmic + 15 s_1583 + 19 s_1591 + KLMA 20051 peptide in the cytoplasm. r_KLMA_20051_peptide_translation, no gene assigned.
- 239 ATP + 478 H2O + 239 GTP + 12 Val-tRNA(Val) + 7 Ile-tRNA(Ile) + 14 Leu-tRNA(Leu) + 3 Met-tRNA(Met) + 7 Tyr-tRNA(Tyr) + 12 Ala-tRNA(Ala) + 5 Asn-tRNA(Asn) + 5 Gln-tRNA(Gln) + 9 Gly-tRNA(Gly) + 12 Lys-tRNA(Lys) + 4 Phe-tRNA(Phe) + 2 Pro-tRNA(Pro) + 8 Ser-tRNA(Ser) + 6 Thr-tRNA(Thr) + 3 Asp-tRNA(Asp) + 4 s_0428 + 6 s_0748 → 478 H+ + 239 ADP + 478 phosphate + 239 GDP + 12 tRNA(Val), cytoplasmic + 7 tRNA(Ile), cytoplasmic + 14 tRNA(Leu), cytoplasmic + 3 tRNA(Met), cytoplasmic + 7 tRNA(Tyr), cytoplasmic + 12 tRNA(Ala), cytoplasmic + 5 tRNA(Asn), cytoplasmic + 5 tRNA(Gln), cytoplasmic + 9 tRNA(Gly), cytoplasmic + 12 tRNA(Lys), cytoplasmic + 4 tRNA(Phe), cytoplasmic + 2 tRNA(Pro), cytoplasmic + 8 tRNA(Ser), cytoplasmic + 6 tRNA(Thr), cytoplasmic + 3 tRNA(Asp), cytoplasmic + 4 s_1583 + 6 s_1591 + KLMA 20053 peptide in the cytoplasm. r_KLMA_20053_peptide_translation, no gene assigned.
- 313 ATP + 626 H2O + 313 GTP + 9 Val-tRNA(Val) + 7 Ile-tRNA(Ile) + 7 Leu-tRNA(Leu) + Trp-tRNA(Trp) + 2 Met-tRNA(Met) + 3 His-tRNA(His) + 2 Tyr-tRNA(Tyr) + 22 Ala-tRNA(Ala) + Asn-tRNA(Asn) + 9 Gln-tRNA(Gln) + 8 Gly-tRNA(Gly) + 28 Lys-tRNA(Lys) + 6 Phe-tRNA(Phe) + 3 Pro-tRNA(Pro) + 13 Ser-tRNA(Ser) + 5 Thr-tRNA(Thr) + 3 Asp-tRNA(Asp) + 17 s_0428 + 10 s_0748 → 626 H+ + 313 ADP + 626 phosphate + 313 GDP + 9 tRNA(Val), cytoplasmic + 7 tRNA(Ile), cytoplasmic + 7 tRNA(Leu), cytoplasmic + tRNA(Trp), cytoplasmic + 2 tRNA(Met), cytoplasmic + 3 tRNA(His), cytoplasmic + 2 tRNA(Tyr), cytoplasmic + 22 tRNA(Ala), cytoplasmic + tRNA(Asn), cytoplasmic + 9 tRNA(Gln), cytoplasmic + 8 tRNA(Gly), cytoplasmic + 28 tRNA(Lys), cytoplasmic + 6 tRNA(Phe), cytoplasmic + 3 tRNA(Pro), cytoplasmic + 13 tRNA(Ser), cytoplasmic + 5 tRNA(Thr), cytoplasmic + 3 tRNA(Asp), cytoplasmic + 17 s_1583 + 10 s_1591 + KLMA 20054 peptide in the cytoplasm. r_KLMA_20054_peptide_translation, no gene assigned.